Biosynthesis of amino acids - Thermomonas sp. XSG
KEGG pathway thex01230
Organism: Thermomonas sp. XSG (Prokaryotes > Bacteria > other Gammaproteobacteria > Thermomonas)
The steps and any description are KEGG's general ones. This genome's genes are matched to them by orthology.
Only part of this genome's gene assignments is listed here.
Class: Pathway map

[Valine/isoleucine biosynthesis, pyruvate => valine / 2-oxobutanoate => isoleucine (module M00019, complete in this genome)]
1. Pyruvate => (S)-2-Acetolactate. Reaction R00226.
2. (S)-2-Acetolactate <=> 3-Hydroxy-3-methyl-2-oxobutanoic acid (R05071, EC 1.1.1.86). Catalysed by ketol-acid reductoisomerase: ilvC (ICG51_001837).
3. 3-Hydroxy-3-methyl-2-oxobutanoic acid => (R)-2,3-Dihydroxy-3-methylbutanoate. (R)-2,3-Dihydroxy-3-methylbutanoate + NADP+ <=> 3-Hydroxy-3-methyl-2-oxobutanoic acid + NADPH + H+ (R04440, EC 1.1.1.86). Catalysed by ketol-acid reductoisomerase: ilvC.
- Alternative to steps 2-3: (S)-2-Acetolactate => (R)-2,3-Dihydroxy-3-methylbutanoate. (R)-2,3-Dihydroxy-3-methylbutanoate + NADP+ <=> (S)-2-Acetolactate + NADPH + H+ (R04439, EC 1.1.1.86). Catalysed by ketol-acid reductoisomerase: ilvC.
4. (R)-2,3-Dihydroxy-3-methylbutanoate => 3-Methyl-2-oxobutanoic acid. (R)-2,3-Dihydroxy-3-methylbutanoate <=> 3-Methyl-2-oxobutanoic acid + H2O (R04441, EC 4.2.1.9). Catalysed by dihydroxy-acid dehydratase: ilvD (ICG51_001838).
5. 3-Methyl-2-oxobutanoic acid <=> L-Valine. Reaction R01214.
6. New starting compound: 2-Oxobutanoate => (S)-2-Aceto-2-hydroxybutanoate. Reaction R08648.
7. (S)-2-Aceto-2-hydroxybutanoate <=> (R)-3-Hydroxy-3-methyl-2-oxopentanoate (R05069, EC 1.1.1.86). Catalysed by ketol-acid reductoisomerase: ilvC.
8. (R)-3-Hydroxy-3-methyl-2-oxopentanoate => (R)-2,3-Dihydroxy-3-methylpentanoate. (R)-2,3-Dihydroxy-3-methylpentanoate + NADP+ <=> (R)-3-Hydroxy-3-methyl-2-oxopentanoate + NADPH + H+ (R05068, EC 1.1.1.86). Catalysed by ketol-acid reductoisomerase: ilvC.
9. (R)-2,3-Dihydroxy-3-methylpentanoate => (S)-3-Methyl-2-oxopentanoic acid. (R)-2,3-Dihydroxy-3-methylpentanoate <=> (S)-3-Methyl-2-oxopentanoic acid + H2O (R05070, EC 4.2.1.9). Catalysed by dihydroxy-acid dehydratase: ilvD.
10. (S)-3-Methyl-2-oxopentanoic acid <=> L-Isoleucine. Reaction R02199.

[Glycolysis, core module involving three-carbon compounds (module M00002, complete in this genome)]
1. Glycerone phosphate <=> D-Glyceraldehyde 3-phosphate. D-Glyceraldehyde 3-phosphate <=> Glycerone phosphate (R01015, EC 5.3.1.1). Catalysed by triosephosphate isomerase (TIM): ICG51_000560.
2. D-Glyceraldehyde 3-phosphate <=> 3-Phospho-D-glyceroyl phosphate. D-Glyceraldehyde 3-phosphate + Orthophosphate + NAD+ <=> 3-Phospho-D-glyceroyl phosphate + NADH + H+ (R01061, EC 1.2.1.12). Catalysed by glyceraldehyde 3-phosphate dehydrogenase (phosphorylating): gap (ICG51_001924).
3. 3-Phospho-D-glyceroyl phosphate <=> 3-Phospho-D-glycerate. Reaction R01512.
4. 3-Phospho-D-glycerate <=> 2-Phospho-D-glycerate. Reaction R01518.
5. 2-Phospho-D-glycerate <=> Phosphoenolpyruvate. 2-Phospho-D-glycerate <=> Phosphoenolpyruvate + H2O (R00658, EC 4.2.1.11). Catalysed by enolase 1/2/3: eno (ICG51_000697).
6. Phosphoenolpyruvate => Pyruvate. ATP + Pyruvate <=> ADP + Phosphoenolpyruvate (R00200, EC 2.7.1.40). Catalysed by pyruvate kinase: pyk (ICG51_001933).

[Pentose phosphate pathway, non-oxidative phase, fructose-6P => ribose-5P (module M00007, complete in this genome)]
1. D-Fructose 6-phosphate + D-Glyceraldehyde 3-phosphate <=> D-Erythrose 4-phosphate + D-Xylulose 5-phosphate (R01067, EC 2.2.1.1). Catalysed by transketolase: tkt (ICG51_001915).
2. D-Erythrose 4-phosphate + D-Fructose 6-phosphate <=> Sedoheptulose 7-phosphate + D-Glyceraldehyde 3-phosphate. Sedoheptulose 7-phosphate + D-Glyceraldehyde 3-phosphate <=> D-Erythrose 4-phosphate + D-Fructose 6-phosphate (R08575, EC 2.2.1.2). Catalysed by transaldolase: tal (ICG51_001610).
3. Sedoheptulose 7-phosphate + D-Glyceraldehyde 3-phosphate <=> D-Ribose 5-phosphate + D-Xylulose 5-phosphate (R01641, EC 2.2.1.1). Catalysed by transketolase: tkt.
4. D-Xylulose 5-phosphate <=> D-Ribulose 5-phosphate. Reaction R01529.
5. D-Ribulose 5-phosphate <=> D-Ribose 5-phosphate. D-Ribose 5-phosphate <=> D-Ribulose 5-phosphate (R01056, EC 5.3.1.6). Catalysed by ribose 5-phosphate isomerase A: rpiA (ICG51_001839).

[Ornithine biosynthesis, glutamate => ornithine (module M00028, complete in this genome)]
1. L-Glutamate => N-Acetyl-L-glutamate. Acetyl-CoA + L-Glutamate <=> CoA + N-Acetyl-L-glutamate (R00259, EC 2.3.1.1). Catalysed by bifunctional N-acetylglutamate synthase/kinase: ICG51_002538.
2. N-Acetyl-L-glutamate => N-Acetyl-L-glutamate 5-phosphate. ATP + N-Acetyl-L-glutamate <=> ADP + N-Acetyl-L-glutamate 5-phosphate (R02649, EC 2.7.2.8). Catalysed by bifunctional N-acetylglutamate synthase/kinase: ICG51_002538.
3. N-Acetyl-L-glutamate 5-phosphate => N-Acetyl-L-glutamate 5-semialdehyde. Reaction R03443.
4. N-Acetyl-L-glutamate 5-semialdehyde => N-Acetylornithine. Reaction R02283.
5. N-Acetylornithine => L-Ornithine. N-Acetylornithine + H2O <=> Acetate + L-Ornithine (R00669, EC 3.5.1.16). Catalysed by acetylornithine deacetylase: ICG51_002537.

[Citrate cycle, first carbon oxidation, oxaloacetate => 2-oxoglutarate (module M00010, complete in this genome)]
1. Oxaloacetate + Acetyl-CoA => Citrate. Citrate + CoA <=> Acetyl-CoA + H2O + Oxaloacetate (R00351, EC 2.3.3.5). Catalysed by 2-methylcitrate synthase: prpC (ICG51_000773).
2. Citrate => Isocitrate. Citrate <=> cis-Aconitate + H2O (R01325, EC 4.2.1.3). Catalysed by aconitate hydratase 2 / 2-methylisocitrate dehydratase: acnB (ICG51_002787); aconitate hydratase A / 2-methylisocitrate dehydratase: acnA (ICG51_002783). Then: Isocitrate <=> cis-Aconitate + H2O (R01900, EC 4.2.1.3). Catalysed by aconitate hydratase 2 / 2-methylisocitrate dehydratase: acnB; aconitate hydratase A / 2-methylisocitrate dehydratase: acnA. Alternatively: Citrate <=> Isocitrate (R01324, EC 4.2.1.3). Catalysed by aconitate hydratase 2 / 2-methylisocitrate dehydratase: acnB; aconitate hydratase A / 2-methylisocitrate dehydratase: acnA.
3. Isocitrate => 2-Oxoglutarate. Reaction R01899 then R00268 or R00267 or R00709.

[Threonine biosynthesis, aspartate => homoserine => threonine (module M00018, partly present)]
1. L-Aspartate => 4-Phospho-L-aspartate. ATP + L-Aspartate <=> ADP + 4-Phospho-L-aspartate (R00480, EC 2.7.2.4). Catalysed by bifunctional aspartokinase / homoserine dehydrogenase 1: thrA (ICG51_000432); bifunctional diaminopimelate decarboxylase / aspartate kinase: ICG51_000718.
2. 4-Phospho-L-aspartate => L-Aspartate 4-semialdehyde. Reaction R02291.
3. L-Aspartate 4-semialdehyde => L-Homoserine. L-Homoserine + NAD+ <=> L-Aspartate 4-semialdehyde + NADH + H+ (R01773, EC 1.1.1.3). Catalysed by bifunctional aspartokinase / homoserine dehydrogenase 1: thrA. Alternatively: L-Homoserine + NADP+ <=> L-Aspartate 4-semialdehyde + NADPH + H+ (R01775, EC 1.1.1.3). Catalysed by bifunctional aspartokinase / homoserine dehydrogenase 1: thrA.
4. L-Homoserine => O-Phospho-L-homoserine. Reaction R01771.
5. O-Phospho-L-homoserine => L-Threonine. O-Phospho-L-homoserine + H2O <=> L-Threonine + Orthophosphate (R01466, EC 4.2.3.1). Catalysed by threonine synthase: thrC (ICG51_000434).

[Isoleucine biosynthesis, pyruvate => 2-oxobutanoate (module M00535, partly present)]
1. Pyruvate => (R)-2-Methylmalate. Reaction R07399.
2. (R)-2-Methylmalate => 2-Methylmaleate. (R)-2-Methylmalate <=> 2-Methylmaleate + H2O (R03896, EC 4.2.1.35). Catalysed by 3-isopropylmalate/(R)-2-methylmalate dehydratase large subunit: leuC (ICG51_001830); 3-isopropylmalate/(R)-2-methylmalate dehydratase small subunit: leuD (ICG51_001831).
3. 2-Methylmaleate => D-erythro-3-Methylmalate. 2-Methylmaleate + H2O <=> D-erythro-3-Methylmalate (R03898, EC 4.2.1.35). Catalysed by 3-isopropylmalate/(R)-2-methylmalate dehydratase large subunit: leuC; 3-isopropylmalate/(R)-2-methylmalate dehydratase small subunit: leuD.
4. D-erythro-3-Methylmalate => 2-Oxobutanoate. 2-Oxobutanoate + CO2 + NADH + H+ <=> D-erythro-3-Methylmalate + NAD+ (R00994, EC 1.1.1.85). Catalysed by 3-isopropylmalate dehydrogenase: leuB (ICG51_001832).

[Serine biosynthesis, glycerate-3P => serine (module M00020, partly present)]
1. 3-Phospho-D-glycerate <=> 3-Phosphonooxypyruvate. 3-Phospho-D-glycerate + NAD+ <=> 3-Phosphonooxypyruvate + NADH + H+ (R01513, EC 1.1.1.95). Catalysed by D-3-phosphoglycerate dehydrogenase / 2-oxoglutarate reductase: serA (ICG51_002593).
2. 3-Phosphonooxypyruvate <=> O-Phospho-L-serine. O-Phospho-L-serine + 2-Oxoglutarate <=> 3-Phosphonooxypyruvate + L-Glutamate (R04173, EC 2.6.1.52). Catalysed by phosphoserine aminotransferase: serC (ICG51_002740).
3. O-Phospho-L-serine => L-Serine. Reaction R00582.

[Further reactions]
- meso-2,6-Diaminoheptanedioate => L-Lysine. meso-2,6-Diaminoheptanedioate <=> L-Lysine + CO2 (R00451, EC 4.1.1.20). Catalysed by diaminopimelate decarboxylase: lysA (ICG51_000425); bifunctional diaminopimelate decarboxylase / aspartate kinase: ICG51_000718.
- 2,3,4,5-Tetrahydrodipicolinate => N-Succinyl-2-L-amino-6-oxoheptanedioate. Succinyl-CoA + 2,3,4,5-Tetrahydrodipicolinate + H2O <=> CoA + N-Succinyl-2-L-amino-6-oxoheptanedioate (R04365, EC 2.3.1.117). Catalysed by 2,3,4,5-tetrahydropyridine-2,6-dicarboxylate N-succinyltransferase: dapD (ICG51_002267).
- N-Succinyl-LL-2,6-diaminoheptanedioate => LL-2,6-Diaminoheptanedioate. N-Succinyl-LL-2,6-diaminoheptanedioate + H2O <=> Succinate + LL-2,6-Diaminoheptanedioate (R02734, EC 3.5.1.18). Catalysed by succinyl-diaminopimelate desuccinylase: dapE (ICG51_002270).
- O-Succinyl-L-homoserine => L-Cystathionine. O-Succinyl-L-homoserine + L-Cysteine <=> L-Cystathionine + Succinate (R03260, EC 2.5.1.48). Catalysed by cystathionine gamma-synthase: ICG51_001023.
- N-Acetyl-L-citrulline => L-Citrulline. N-Acetyl-L-citrulline + H2O <=> Acetate + L-Citrulline (R09107, EC 3.5.1.16). Catalysed by acetylornithine deacetylase: ICG51_002537.
- 3-Dehydroquinate => 3-Dehydroshikimate. 3-Dehydroquinate <=> 3-Dehydroshikimate + H2O (R03084, EC 4.2.1.10). Catalysed by 3-dehydroquinate dehydratase II: aroQ (ICG51_001804).
- 3-Dehydroshikimate => Shikimate. Shikimate + NADP+ <=> 3-Dehydroshikimate + NADPH + H+ (R02413, EC 1.1.1.25). Catalysed by shikimate dehydrogenase: aroE (ICG51_001271).
- Shikimate 3-phosphate => 5-O-(1-Carboxyvinyl)-3-phosphoshikimate. Phosphoenolpyruvate + Shikimate 3-phosphate <=> Orthophosphate + 5-O-(1-Carboxyvinyl)-3-phosphoshikimate (R03460, EC 2.5.1.19). Catalysed by 3-phosphoshikimate 1-carboxyvinyltransferase: aroA (ICG51_002743).
- 5-O-(1-Carboxyvinyl)-3-phosphoshikimate => Chorismate. 5-O-(1-Carboxyvinyl)-3-phosphoshikimate <=> Chorismate + Orthophosphate (R01714, EC 4.2.3.5). Catalysed by chorismate synthase: aroC (ICG51_000571).
- L-Threonine => 2-Oxobutanoate. L-Threonine <=> 2-Oxobutanoate + Ammonia (R00996, EC 4.3.1.19). Catalysed by threonine dehydratase: ICG51_001498.
- 1-(2-Carboxyphenylamino)-1-deoxy-D-ribulose 5-phosphate => Indoleglycerol phosphate. 1-(2-Carboxyphenylamino)-1-deoxy-D-ribulose 5-phosphate <=> Indoleglycerol phosphate + CO2 + H2O (R03508, EC 4.1.1.48). Catalysed by indole-3-glycerol phosphate synthase: trpC (ICG51_001714).
- L-Arginine => L-Ornithine + Urea. L-Arginine + H2O <=> L-Ornithine + Urea (R00551, EC 3.5.3.1). Catalysed by arginase: rocF (ICG51_001231).
- L-Glutamate => L-Glutamyl 5-phosphate. ATP + L-Glutamate <=> ADP + L-Glutamyl 5-phosphate (R00239, EC 2.7.2.11). Catalysed by glutamate 5-kinase: proB (ICG51_002542).
- Chorismate <=> Prephenate (R01715, EC 5.4.99.5). Catalysed by chorismate mutase / prephenate dehydratase: pheA (ICG51_002741).
- Prephenate => Phenylpyruvate. Prephenate <=> Phenylpyruvate + H2O + CO2 (R01373, EC 4.2.1.51). Catalysed by chorismate mutase / prephenate dehydratase: pheA.
- L-Arogenate => L-Phenylalanine. L-Arogenate <=> L-Phenylalanine + H2O + CO2 (R00691, EC 4.2.1.51). Catalysed by chorismate mutase / prephenate dehydratase: pheA.
- O-Acetyl-L-serine + Hydrogen sulfide => L-Cysteine. O-Acetyl-L-serine + Hydrogen sulfide <=> L-Cysteine + Acetate (R00897, EC 2.5.1.47). Catalysed by cysteine synthase: ICG51_000404.
- L-Serine + L-Homocysteine => L-Cystathionine. L-Serine + L-Homocysteine <=> L-Cystathionine + H2O (R01290, EC 4.2.1.22). Catalysed by cystathionine beta-synthase: ICG51_001731.
- 5-(5-Phospho-D-ribosylaminoformimino)-1-(5-phosphoribosyl)-imidazole-4-carboxamide <=> N-(5'-Phospho-D-1'-ribulosylformimino)-5-amino-1-(5''-phospho-D-ribosyl)-4-imidazolecarboxamide (R04640, EC 5.3.1.16). Catalysed by phosphoribosylformimino-5-aminoimidazole carboxamide ribotide isomerase: hisA (ICG51_002581).
- N-(5'-Phospho-D-1'-ribulosylformimino)-5-amino-1-(5''-phospho-D-ribosyl)-4-imidazolecarboxamide => D-erythro-1-(Imidazol-4-yl)glycerol 3-phosphate. N-(5'-Phospho-D-1'-ribulosylformimino)-5-amino-1-(5''-phospho-D-ribosyl)-4-imidazolecarboxamide + L-Glutamine <=> D-erythro-1-(Imidazol-4-yl)glycerol 3-phosphate + 1-(5'-Phosphoribosyl)-5-amino-4-imidazolecarboxamide + L-Glutamate (R04558, EC 4.3.2.10). Catalysed by imidazole glycerol-phosphate synthase subunit HisF: hisF (ICG51_002582); imidazole glycerol-phosphate synthase subunit HisH: hisH (ICG51_002580).
- D-erythro-1-(Imidazol-4-yl)glycerol 3-phosphate => 3-(Imidazol-4-yl)-2-oxopropyl phosphate. D-erythro-1-(Imidazol-4-yl)glycerol 3-phosphate <=> 3-(Imidazol-4-yl)-2-oxopropyl phosphate + H2O (R03457, EC 4.2.1.19). Catalysed by imidazoleglycerol-phosphate dehydratase / histidinol-phosphatase: hisB (ICG51_002579).
- L-Histidinol phosphate => L-Histidinol. L-Histidinol phosphate + H2O <=> L-Histidinol + Orthophosphate (R03013, EC 3.1.3.15). Catalysed by imidazoleglycerol-phosphate dehydratase / histidinol-phosphatase: hisB.
- alpha-Isopropylmalate => (2R,3S)-3-Isopropylmalate. (2R,3S)-3-Isopropylmalate <=> alpha-Isopropylmalate (R10170, EC 4.2.1.33). Catalysed by 3-isopropylmalate/(R)-2-methylmalate dehydratase large subunit: leuC; 3-isopropylmalate/(R)-2-methylmalate dehydratase small subunit: leuD.
- (2R,3S)-3-Isopropylmalate => 4-Methyl-2-oxopentanoate. (2R,3S)-3-Isopropylmalate + NAD+ <=> 4-Methyl-2-oxopentanoate + CO2 + NADH + H+ (R10052, EC 1.1.1.85). Catalysed by 3-isopropylmalate dehydrogenase: leuB.
- L-Aspartate => L-Asparagine. ATP + L-Aspartate + L-Glutamine + H2O <=> AMP + Diphosphate + L-Asparagine + L-Glutamate (R00578, EC 6.3.5.4). Catalysed by asparagine synthase (glutamine-hydrolysing): asnB (ICG51_002271).
- L-Glutamate => L-Glutamine. ATP + L-Glutamate + Ammonia <=> ADP + Orthophosphate + L-Glutamine (R00253, EC 6.3.1.2). Catalysed by glutamine synthetase: glnA (ICG51_001289).
- L-Glutamine => L-Glutamate. 2 L-Glutamate + NADP+ <=> L-Glutamine + 2-Oxoglutarate + NADPH + H+ (R00114, EC 1.4.1.13). Catalysed by glutamate synthase (NADPH) large chain: gltB (ICG51_001310).
- L-Threonine <=> Glycine. L-Threonine <=> Glycine + Acetaldehyde (R00751, EC 4.1.2.48). Catalysed by threonine aldolase: ltaE (ICG51_001692).
- Glycine <=> L-Serine. 5,10-Methylenetetrahydrofolate + Glycine + H2O <=> Tetrahydrofolate + L-Serine (R00945, EC 2.1.2.1). Catalysed by glycine hydroxymethyltransferase: ICG51_001091.
- L-Serine => Pyruvate. L-Serine <=> Pyruvate + Ammonia (R00220, EC 4.3.1.19). Catalysed by threonine dehydratase: ICG51_001498.
- 2-Oxoglutarate <=> L-Glutamate. L-Alanine + 2-Oxoglutarate <=> Pyruvate + L-Glutamate (R00258, EC 2.6.1.2). Catalysed by alanine-synthesizing transaminase: ICG51_000954.
- O-Phospho-L-serine => L-Cysteine. O-Phospho-L-serine + Hydrogen sulfide <=> L-Cysteine + Orthophosphate (R07274, EC 2.5.1.47). Catalysed by cysteine synthase: ICG51_000404.
- L-Histidinol => L-Histidine. L-Histidinol + 2 NAD+ + H2O <=> L-Histidine + 2 NADH + 2 H+ (R01158, EC 1.1.1.23). Catalysed by histidinol dehydrogenase: hisD (ICG51_002577).

[Modules complete in this genome]
- Valine/isoleucine biosynthesis, pyruvate => valine / 2-oxobutanoate => isoleucine (M00019)
- Tryptophan biosynthesis, chorismate => tryptophan (M00023)
- Histidine biosynthesis, PRPP => histidine (M00026)
- Ornithine biosynthesis, glutamate => ornithine (M00028)
- Citrate cycle, first carbon oxidation, oxaloacetate => 2-oxoglutarate (M00010)
- Glycolysis, core module involving three-carbon compounds (M00002)
- Pentose phosphate pathway, non-oxidative phase, fructose-6P => ribose-5P (M00007)
- Proline biosynthesis, glutamate => proline (M00015)
- Lysine biosynthesis, succinyl-DAP pathway, aspartate => lysine (M00016)
- Isoleucine biosynthesis, threonine => 2-oxobutanoate => isoleucine (M00570)
- Leucine biosynthesis, 2-oxoisovalerate => 2-oxoisocaproate (M00432)
- Arginine biosynthesis, glutamate => acetylcitrulline => arginine (M00845)
